Brevundimonas-naejangsanensis (paromita98/RECONSTRUCTION-OF-GENOME-SCALE-METABOLIC-MODEL): menaquinol-11 biosynthesis
Organism: Brevundimonas naejangsanensis
3 reactions and 1 gene.

1. rxn04674 (rxn04674_c0), EC 2.1.1.163
   S-Adenosyl-L-methionine + Demethylphylloquinone -> H+ + S-Adenosyl-homocysteine + Vitamin K1  (cytosol)
   Genes: NZ_CP032707_1_789288_788560

2. S-adenosylmethione:2-demthylmenaquinole methyltransferase (menaquinone 8) (rxn08130_c0), EC 2.1.1.163
   S-Adenosyl-L-methionine + 2-Demethylmenaquinol 8 -> H+ + S-Adenosyl-homocysteine + Menaquinol 8  (cytosol)
   Genes: NZ_CP032707_1_789288_788560

3. RXN-9220 (rxn25456_c0), EC 2.1.1.163
   S-Adenosyl-L-methionine + 2-[(2E,6E,10E,14E,18E)-3,7,11,15,19,23-hexamethyltetracosa-2,6,10,14,18,22-hexaen-1-yl]naphthalene-1,4-diol -> H+ + S-Adenosyl-homocysteine + Menaquinol6  (cytosol)
   Genes: NZ_CP032707_1_789288_788560